AGORA2 Blautia nov ERR2221260: Urea cycle
Organism: Blautia nov ERR2221260
8 reactions and 8 genes.

reaction | equation | compartment | EC | gene rule | PMID
N-acetylglutamate synthase | Acetyl-CoA + L-glutamate => N-acetyl-L-glutamate(2-) + Coenzyme A + proton | cytosol | 2.3.1.1 | ERR2221260.contigs.RAST.CDS.881 | -
Acetylornithine deacetylase, reversible | N(2)-acetyl-L-ornithine + Water <=> Acetate + Ornithine | cytosol | 3.5.1.14, 3.5.1.16 | ERR2221260.contigs.RAST.CDS.2512 | -
ornithine carbamoyltransferase | Carbamoyl phosphate + Ornithine <=> L-citrulline + proton + hydrogenphosphate | cytosol | 2.1.3.3 | ERR2221260.contigs.RAST.CDS.2514 or ERR2221260.contigs.RAST.CDS.391 | -
Ornithine Decarboxylase | proton + Ornithine => Carbon dioxide + Putrescine | cytosol | 4.1.1.17 | ERR2221260.contigs.RAST.CDS.632 | -
Spermidine Synthase | S-Adenosylmethioninamine + Putrescine => 5-Methylthioadenosine + proton + Spermidine | cytosol | 2.5.1.16 | ERR2221260.contigs.RAST.CDS.1036 | -
N-acetyl-g-glutamyl-phosphate reductase | 2-acetamido-5-oxopentanoate + Nicotinamide adenine dinucleotide phosphate + hydrogenphosphate <=> N-acetyl-L-gamma-glutamyl phosphate(3-) + proton + Nicotinamide adenine dinucleotide phosphate - reduced | cytosol | 1.2.1.38 | ERR2221260.contigs.RAST.CDS.880 | -
Arginase | L-arginine + Water => Ornithine + Urea | cytosol | 3.5.3.1 | ERR2221260.contigs.RAST.CDS.1178 | -
L-Glutamate 5-Semialdehyde Dehydratase (Spontaneous) | L-Glutamate 5-semialdehyde => 1-Pyrroline-5-carboxylate + Water + proton | cytosol | - | - | -